# Arginine and proline metabolism - Bacillus sp. FCW2
KEGG pathway bafc00330
Organism: Bacillus sp. FCW2 (Prokaryotes > Bacteria > Bacilli > Bacillus)
Projected from a reference pathway through KEGG orthologs, so not all of it need apply to this organism.
Only part of this genome's gene assignments is listed here.
Class: Metabolism > Amino acid metabolism

## Proline biosynthesis, glutamate => proline (module M00015, complete in this genome)
1. L-Glutamate => L-Glutamyl 5-phosphate. ATP + L-Glutamate <=> ADP + L-Glutamyl 5-phosphate (R00239, EC 2.7.2.11). Catalysed by glutamate 5-kinase: proB (K3G25_02265), proB (K3G25_20020).
2. L-Glutamyl 5-phosphate => L-Glutamate 5-semialdehyde. L-Glutamate 5-semialdehyde + Orthophosphate + NADP+ <=> L-Glutamyl 5-phosphate + NADPH + H+ (R03313, EC 1.2.1.41). Catalysed by glutamate-5-semialdehyde dehydrogenase: proA (K3G25_02270).
3. L-Glutamate 5-semialdehyde <=> (S)-1-Pyrroline-5-carboxylate. L-Glutamate 5-semialdehyde <=> (S)-1-Pyrroline-5-carboxylate + H2O (R03314). Non-enzymatic.
4. (S)-1-Pyrroline-5-carboxylate <=> L-Proline. L-Proline + NADP+ <=> (S)-1-Pyrroline-5-carboxylate + NADPH + H+ (R01251, EC 1.5.1.2). Catalysed by pyrroline-5-carboxylate reductase: proC (K3G25_06500), proC (K3G25_20015).

## Proline metabolism (module M00972, complete in this genome)
1. L-Ornithine <=> L-Glutamate 5-semialdehyde. L-Ornithine + 2-Oxoglutarate <=> L-Glutamate 5-semialdehyde + L-Glutamate (R00667, EC 2.6.1.13). Catalysed by ornithine--oxo-acid transaminase: K3G25_10820.
2. L-Glutamate 5-semialdehyde <=> (S)-1-Pyrroline-5-carboxylate. L-Glutamate 5-semialdehyde <=> (S)-1-Pyrroline-5-carboxylate + H2O (R03314). Non-enzymatic.
3. (S)-1-Pyrroline-5-carboxylate <=> L-Proline. L-Proline + NAD+ <=> (S)-1-Pyrroline-5-carboxylate + NADH + H+ (R01248, EC 1.5.1.2). Catalysed by pyrroline-5-carboxylate reductase: proC. Alternatively: Reaction R01251 (proC), as in step 4 of module M00015.
4. L-Proline => (S)-1-Pyrroline-5-carboxylate. Reaction R01253.

## Polyamine biosynthesis, arginine => agmatine => putrescine => spermidine (module M00133, partly present)
1. L-Arginine => Agmatine. Reaction R00566.
2. Agmatine => Putrescine. Agmatine + H2O <=> Putrescine + Urea (R01157, EC 3.5.3.11). Catalysed by agmatinase: speB (K3G25_12940).
3. New starting compound: S-Adenosyl-L-methionine => S-Adenosylmethioninamine. S-Adenosyl-L-methionine + H+ <=> S-Adenosylmethioninamine + CO2 (R00178, EC 4.1.1.50). Catalysed by S-adenosylmethionine decarboxylase: speD (K3G25_04360).
4. S-Adenosylmethioninamine + Putrescine => Spermidine. S-Adenosylmethioninamine + Putrescine <=> 5'-Methylthioadenosine + Spermidine (R01920, EC 2.5.1.16). Catalysed by spermidine synthase: speE (K3G25_12945).

## Further reactions
  L-Glutamate 5-semialdehyde => L-Glutamate. L-Glutamate 5-semialdehyde + NADP+ + H2O <=> L-Glutamate + NADPH + H+ (R13148, EC 1.2.1.88). Catalysed by 1-pyrroline-5-carboxylate dehydrogenase: pruA (K3G25_13125), pruA (K3G25_15375).
  L-Arginine => L-Ornithine. L-Arginine + H2O <=> L-Ornithine + Urea (R00551, EC 3.5.3.1). Catalysed by arginase: rocF (K3G25_10830).
  N(omega)-Hydroxyarginine => Nitric oxide. 2 N(omega)-Hydroxyarginine + Reduced flavodoxin + 2 Oxygen <=> 2 L-Citrulline + 2 Nitric oxide + Oxidized flavodoxin + 2 H2O (R11713, EC 1.14.14.47). Catalysed by nitric-oxide synthase, bacterial: nosA (K3G25_18895).
  L-Arginine => N(omega)-Hydroxyarginine. 2 L-Arginine + 2 Reduced flavodoxin + 2 Oxygen <=> 2 N(omega)-Hydroxyarginine + 2 Oxidized flavodoxin + 2 H2O (R11712, EC 1.14.14.47). Catalysed by nitric-oxide synthase, bacterial: nosA.
  L-Glutamate 5-semialdehyde => L-Glutamate. L-Glutamate 5-semialdehyde + NAD+ + H2O <=> L-Glutamate + NADH + H+ (R00245, EC 1.2.1.88). Catalysed by 1-pyrroline-5-carboxylate dehydrogenase: pruA.
  (S)-1-Pyrroline-5-carboxylate => L-Glutamate. (S)-1-Pyrroline-5-carboxylate + NAD+ + 2 H2O <=> L-Glutamate + NADH + H+ (R00707, EC 1.2.1.88). Catalysed by 1-pyrroline-5-carboxylate dehydrogenase: pruA.
  L-1-Pyrroline-3-hydroxy-5-carboxylate => Hydroxyproline. Hydroxyproline + NAD+ <=> L-1-Pyrroline-3-hydroxy-5-carboxylate + NADH + H+ (R03291, EC 1.5.1.2). Catalysed by pyrroline-5-carboxylate reductase: proC.
  L-1-Pyrroline-3-hydroxy-5-carboxylate => Hydroxyproline. Hydroxyproline + NADP+ <=> L-1-Pyrroline-3-hydroxy-5-carboxylate + NADPH + H+ (R03293, EC 1.5.1.2). Catalysed by pyrroline-5-carboxylate reductase: proC.
  L-4-Hydroxyglutamate semialdehyde => L-erythro-4-Hydroxyglutamate. L-erythro-4-Hydroxyglutamate + NADH + H+ <=> L-4-Hydroxyglutamate semialdehyde + NAD+ + H2O (R05051, EC 1.2.1.88). Catalysed by 1-pyrroline-5-carboxylate dehydrogenase: pruA.
  L-erythro-4-Hydroxyglutamate => (4R)-4-Hydroxy-2-oxoglutarate. L-erythro-4-Hydroxyglutamate + 2-Oxoglutarate <=> (4R)-4-Hydroxy-2-oxoglutarate + L-Glutamate (R05052, EC 2.6.1.1). Catalysed by aspartate aminotransferase: K3G25_07215.
  L-erythro-4-Hydroxyglutamate => (4R)-4-Hydroxy-2-oxoglutarate. D-Aspartate + (4R)-4-Hydroxy-2-oxoglutarate <=> Oxaloacetate + L-erythro-4-Hydroxyglutamate (R05053, EC 2.6.1.21). Catalysed by D-alanine transaminase: dat (K3G25_00510).
  L-1-Pyrroline-3-hydroxy-5-carboxylate => L-erythro-4-Hydroxyglutamate. L-1-Pyrroline-3-hydroxy-5-carboxylate + NAD+ + 2 H2O <=> L-erythro-4-Hydroxyglutamate + NADH + H+ (R04444, EC 1.2.1.88). Catalysed by 1-pyrroline-5-carboxylate dehydrogenase: pruA.
  L-1-Pyrroline-3-hydroxy-5-carboxylate => L-erythro-4-Hydroxyglutamate. L-1-Pyrroline-3-hydroxy-5-carboxylate + NADP+ + 2 H2O <=> L-erythro-4-Hydroxyglutamate + NADPH + H+ (R04445, EC 1.2.1.88). Catalysed by 1-pyrroline-5-carboxylate dehydrogenase: pruA.

## Modules complete in this genome
  Proline biosynthesis, glutamate => proline (M00015)
  Proline metabolism (M00972)
